NT5068 (franciscozorrilla/melanie_screen_GEMs): Aromatic Acid Breakdown
Organism: an organism or community that the file does not name
3 reactions and 3 genes.
The model file names no subsystems; reactions are grouped by the subsystem or pathway that their identifiers have in BiGG, VMH, KEGG or MetaCyc, so a group may be only a fragment of its pathway.

- H+ [periplasm] + 3 Hydroxyphenylacetic acid [periplasm] → H+ [cytosol] + 3 Hydroxyphenylacetic acid [cytosol]. HPA permease, encoded by NZ_CP019962_1_1400.
- H+ + NADH + O2 + 3 Hydroxyphenylacetic acid → H2O + NAD+ + 3-4-Dihydroxyphenylacetate in the cytosol. HPA monooxygenase (EC 1.14.14.9), encoded by NZ_CP019962_1_1970.
- Phenylacetic acid [extracellular space] ⇌ Phenylacetic acid [periplasm]. Phenylacetic acid transport via outer membrane porin, encoded by NZ_CP019962_1_1326.